SRR9219910.asm1 (Gibbons-Lab/2021_microbiome_course_data): Starch and sucrose metabolism
Organism: an organism or community that the file does not name
14 reactions and 14 genes.
The model file names no subsystems; reactions are grouped by the subsystem or pathway that their identifiers have in BiGG, VMH, KEGG or MetaCyc, so a group may be only a fragment of its pathway.

1. 6PHBG_2
   Cellobiose 6 phosphate C12H21O14P + H2O => D-Glucose 6-phosphate + D-Glucose + 2 H+  (cytosol)
   Genes: k141_107_63 or k141_39_81

2. Beta-fructofuranosidase
   H2O + Alpha,alpha'-Trehalose 6-phosphate <=> D-Fructose + D-Glucose 6-phosphate  (cytosol)
   Genes: k141_218_88
   MetaNetX MNXR99591

3. Maltose 6  phosphate glucosidase, EC 3.2.1.122
   H2O + Maltose 6'-phosphate <=> D-Glucose 6-phosphate + D-Glucose  (cytosol)
   Genes: k141_218_88 or k141_39_81
   Rhea 20421, 20422; KEGG R00838, R06115; MetaNetX MNXR101336

4. Beta-glucosidase, EC 3.2.1.21, 3.2.1.74
   Cellobiose + H2O <=> 2 D-Glucose  (cytosol)
   Genes: k141_110_141 or k141_148_38
   KEGG R00306, R06104; MetaNetX MNXR96241

5. Glycogen synthase  ADPGlc   4 units
   4 ADPglucose => 4 ADP + Glycogen 4 units linear glucan + 4 H+  (cytosol)
   Genes: k141_23_2

6. 1 4 alpha glucan branching enzyme  glyg4n   bglyg4n
   Glycogen 4 units linear glucan => Branching glycogen 4 units  (cytosol)
   Genes: k141_23_5

7. Glycogen phosphorylase  4 units
   Branching glycogen 4 units + 4 Phosphate => 4 D-Glucose 1-phosphate  (cytosol)
   Genes: k141_23_1

8. Glycogen debranching enzyme  bglyg4n   glyg4n
   Branching glycogen 4 units => Glycogen 4 units linear glucan  (cytosol)
   Genes: k141_23_4

9. Glycogen phosphorylase  4 units
   Glycogen 4 units linear glucan + 4 Phosphate => 4 D-Glucose 1-phosphate  (cytosol)
   Genes: k141_23_1

10. Isoamylase
   Branching glycogen 4 units + H2O => Maltotetraose  (cytosol)
   Genes: k141_23_4

11. Alpha glucosidase, EC 3.2.1.20
   H2O + Maltose => 2 D-Glucose  (cytosol)
   Genes: k141_172_24 or k141_209_106
   KEGG R00028; MetaNetX MNXR101350

12. Maltose phosphorylase, EC 2.4.1.8
   Maltose + Phosphate => Beta D Glucose 1 phosphate + D-Glucose  (cytosol)
   Genes: k141_206_35
   Rhea 21116, 21117; KEGG R01555, R06040; MetaNetX MNXR101717

13. PGMT_2
   Beta D Glucose 1 phosphate => D-Glucose 6-phosphate  (cytosol)
   Genes: k141_206_34

14. MNXR86162
   Maltose + Phosphate => H2O + Maltose 6'-phosphate  (cytosol)
   Genes: k141_16_19